One subsystem of iHsaEC21_CLEAN_with_HMPV_VBOF (MSBIDynamics/HMPV-Host-VBOF), a genome-scale metabolic model of an organism or community that the file does not name: 4 reactions and 3 genes.
The model file names no subsystems; reactions are grouped by the subsystem or pathway that their identifiers have in BiGG, VMH, KEGG or MetaCyc, so a group may be only a fragment of its pathway.

1. RXN-20435, EC 1.1.1.270
   31-norcycloartanone + NADPH + H+ ⇌ 31-norcycloartanol + NADP+  (CCO-CYTOSOL)
   Genes: HSD17B7 [HS05604]

2. RXN-20438, EC 1.14.14.154
   4alpha,14alpha-dimethyl-cholesta-8-enol + 3 oxygen + 3 a reduced [NADPH-hemoprotein reductase] ⇌ 4alpha-methyl-cholesta-8,14-dienol + 3 an oxidized [NADPH-hemoprotein reductase] + 4 H2O + Formate + H+  (CCO-CYTOSOL)
   Genes: CYP51A1 [HS00076]

3. RXN-20439, EC 1.3.1.70
   4alpha-methyl-cholesta-8,14-dienol + NADPH + H+ ⇌ 4alpha-methyl-5alpha-cholesta-8-en-3-ol + NADP+  (CCO-CYTOSOL)
   Genes: TM7SF2 [HS07643]

4. RXN-20442, EC 1.1.1.270
   lathosterone + NADPH + H+ ⇌ lathosterol + NADP+  (CCO-CYTOSOL)
   Genes: HSD17B7 [HS05604]

Subsystem: cholesterol biosynthesis (plants, early side-chain reductase)